One subsystem of Alcanivorax-pacificus (paromita98/RECONSTRUCTION-OF-GENOME-SCALE-METABOLIC-MODEL), a genome-scale metabolic model of Isoalcanivorax pacificus: 15 reactions and 11 genes.

- H+ + H2CO3 <-> H2O + CO2 in the cytosol. carbonate hydro-lyase (carbon-dioxide-forming) (EC 4.2.1.1), encoded by NZ_CP004387_1_247595_248206.
- NADP + L-Malate -> CO2 + Pyruvate + NADPH in the cytosol. (S)-Malate:NADP+ oxidoreductase(oxaloacetate-decarboxylating) (EC 1.1.1.40), encoded by NZ_CP004387_1_344414_345616.
- Phosphate + Pyruvate + ATP -> PPi + 2 H+ + AMP + Phosphoenolpyruvate in the cytosol. ATP:pyruvate,phosphate phosphotransferase (EC 2.7.9.1), no gene assigned.
- ATP + Oxaloacetate <-> CO2 + ADP + Phosphoenolpyruvate in the cytosol. ATP:oxaloacetate carboxy-lyase (transphosphorylating;phosphoenolpyruvate-forming) (EC 4.1.1.49), encoded by NZ_CP004387_1_278298_276775.
- H2O + CO2 + Phosphoenolpyruvate -> Phosphate + H+ + Oxaloacetate in the cytosol. phosphate:oxaloacetate carboxy-lyase (adding phosphate;phosphoenolpyruvate-forming) (EC 4.1.1.31), encoded by NZ_CP004387_1_1293260_1295914.
- H+ + Oxaloacetate -> CO2 + Pyruvate in the cytosol. oxaloacetate carboxy-lyase (pyruvate-forming) (EC 4.1.1.112, 4.1.1.3, 7.2.4.2), encoded by (NZ_CP004387_1_1573283_1575043 and NZ_CP004387_1_1575057_1576295) or NZ_CP004387_1_344414_345616.
- 2-Oxoglutarate + L-Alanine <-> Pyruvate + L-Glutamate in the cytosol. L-Alanine:2-oxoglutarate aminotransferase (EC 2.6.1.2), encoded by NZ_CP004387_1_1675642_1674452.
- 2-Oxoglutarate + L-Aspartate <-> L-Glutamate + Oxaloacetate in the cytosol. L-Aspartate:2-oxoglutarate aminotransferase (EC 2.6.1.1), encoded by NZ_CP004387_1_2312450_2313616 or NZ_CP004387_1_766804_765707.
- 2-Oxoglutarate + L-Phenylalanine <-> L-Glutamate + Phenylpyruvate in the cytosol. L-Phenylalanine:2-oxoglutarate aminotransferase (EC 2.6.1.1, 2.6.1.57, 2.6.1.27), encoded by NZ_CP004387_1_2312459_2313628 or NZ_CP004387_1_766804_765707.
- 2-Oxoglutarate + L-Tyrosine <-> L-Glutamate + p-hydroxyphenylpyruvate in the cytosol. L-Tyrosine:2-oxoglutarate aminotransferase (EC 2.6.1.1), encoded by NZ_CP004387_1_2312450_2313616 or NZ_CP004387_1_766804_765707 or NZ_CP004387_1_892379_893545.
- 2-Oxoglutarate + L-Cysteine <-> L-Glutamate + Mercaptopyruvate in the cytosol. L-Cysteine:2-oxoglutarate aminotransferase (EC 2.6.1.1), encoded by NZ_CP004387_1_2312450_2313616 or NZ_CP004387_1_766804_765707.
- 2-Oxoglutarate + L-Cysteate <-> L-Glutamate + 3-Sulfopyruvate in the cytosol. L-Cysteate:2-oxoglutarate aminotransferase (EC 2.6.1.1), encoded by NZ_CP004387_1_2312450_2313616 or NZ_CP004387_1_766804_765707.
- 2-Oxoglutarate + 3-Sulfinoalanine <-> L-Glutamate + 3-Sulfinopyruvate in the cytosol. 3-Sulfino-L-alanine:2-oxoglutarate aminotransferase (EC 2.6.1.1), encoded by NZ_CP004387_1_2312450_2313616 or NZ_CP004387_1_766804_765707.
- 2-Oxoglutarate + (2S,4R)-2-amino-4-hydroxypentanedioate <-> L-Glutamate + (2R)-2-hydroxy-4-oxopentanedioate in the cytosol. L-erythro-4-Hydroxyglutamate:2-oxoglutarate aminotransferase (EC 2.6.1.1), encoded by NZ_CP004387_1_2312450_2313616 or NZ_CP004387_1_766804_765707.
- NADP + L-Malate <-> H+ + NADPH + Oxaloacetate in the cytosol. (S)-Malate:NADP+ oxidoreductase (EC 1.1.1.82), no gene assigned.

Genes: NZ_CP004387_1_247595_248206, NZ_CP004387_1_344414_345616, NZ_CP004387_1_1573283_1575043, NZ_CP004387_1_1575057_1576295, NZ_CP004387_1_1675642_1674452, NZ_CP004387_1_278298_276775, NZ_CP004387_1_1293260_1295914, NZ_CP004387_1_2312450_2313616, NZ_CP004387_1_766804_765707, NZ_CP004387_1_2312459_2313628, NZ_CP004387_1_892379_893545

Subsystem: C4 photosynthetic carbon assimilation cycle, PEPCK type